One subsystem of Path2Models BMID000000140932, a genome-scale metabolic model of Niastella koreensis (strain DSM 17620 / KACC 11465 / GR20-10): 99 reactions and 131 genes.
The model assigns no subsystems; reactions are grouped by the KEGG pathway of their KEGG reaction, so a group may be only a fragment of its pathway. Arrows are two-way because the pipeline did not curate directions.

reaction | equation | compartment | EC | gene rule | PMID
ATP:pyruvate 2-O-phosphotransferase | pyruvate + ATP <=> H(+) + ADP + phosphoenolpyruvate | intracellular | 2.7.1.40 | Niako_0980 or Niako_2015 or Niako_1037 or Niako_1883 or Niako_3844 or MetaCyc_GHC3_995_MONOMER | -
GTP:pyruvate 2-O-phosphotransferase | H(+) + pyruvate + GTP <=> H(+) + GDP(2-) + phosphoenolpyruvate | intracellular | 2.7.1.40 | Niako_0980 or Niako_2015 | -
2'-Deoxyguanosine 5'-diphosphate:oxidized-thioredoxin 2'-oxidoreductase | thioredoxin + GDP(2-) <=> thioredoxin disulfide + H2O + dGDP | intracellular | 1.17.4.1 | Niako_5489 or Niako_5490 or Niako_5685 or MetaCyc_GHC3_5548_MONOMER or MetaCyc_GHC3_5549_MONOMER | -
ATP:dGMP phosphotransferase | dGDP + ADP <=> ATP + dGMP(2-) | intracellular | 2.7.4.12, 2.7.4.8 | Niako_6582 | -
2'-Deoxyguanosine 5'-monophosphate phosphohydrolase | H2O + dGMP(2-) <=> 2'-deoxyguanosine + phosphate | intracellular | 3.1.3.2, 3.1.3.31, 3.1.3.5, 3.1.3.6, 3.6.1.11 | Niako_3502 or Niako_5275 | -
Deoxyguanosine:orthophosphate ribosyltransferase | guanine + 2-deoxy-alpha-D-ribose 1-phosphate(2-) <=> 2'-deoxyguanosine + phosphate | intracellular | 2.4.2.1, 2.4.2.4 | Niako_0188 or Niako_0381 | -
dGTP triphosphohydrolase | H2O + dGTP(3-) <=> H(+) + triphosphate(4-) + 2'-deoxyguanosine | intracellular | 3.1.5.1 | Niako_6498 or MetaCyc_GHC3_6568_MONOMER | -
ATP:deoxyguanosine 5'-phosphotransferase | H(+) + dGMP(2-) + ADP <=> ATP + 2'-deoxyguanosine | intracellular | 2.7.1.113, 2.7.1.74 | Niako_3502 or Niako_5275 | -
2'-Deoxyguanosine 5'-triphosphate diphosphohydrolase | H2O + dGTP(3-) <=> H(+) + diphosphate(3-) + dGMP(2-) | intracellular | 3.5.4.25, 3.6.1.-, 3.6.1.19, 3.6.1.23, 3.6.1.55, 3.6.1.56 | Niako_0569 or Niako_4698 | -
5-phosphoribosylamine:diphosphate phospho-alpha-D-ribosyltransferase (glutamate-amidating) | H2O + L-glutamine zwitterion + 5-phosphoribosyl diphosphate <=> diphosphate(3-) + 5-phosphonato-D-ribosylaminium(1-) + L-glutamate | intracellular | 2.4.2.14 | Niako_6094 or MetaCyc_GHC3_6158_MONOMER | -
Xanthosine-5'-phosphate:L-glutamine amido-ligase (AMP-forming) | H2O + 5'-xanthylate(2-) + ATP + L-glutamine zwitterion <=> 2 H(+) + diphosphate(3-) + GMP(3-) + AMP + L-glutamate | intracellular | 6.3.4.1, 6.3.5.2 | Niako_5065 or MetaCyc_GHC3_392_MONOMER or MetaCyc_GHC3_5116_MONOMER | -
5'-Phosphoribosylformylglycinamide:L-glutamine amido-ligase (ADP-forming) | H2O + ATP + L-glutamine zwitterion + N(2)-formyl-N(1)-(5-phospho-D-ribosyl)glycinamide(2-) <=> H(+) + 2-(Formamido)-N1-(5-prime-phosphoribosyl)acetamidine + ADP + L-glutamate + phosphate | intracellular | 6.3.5.3 | Niako_4713 or Niako_5468 or Niako_7349 or MetaCyc_GHC3_4752_MONOMER or MetaCyc_GHC3_5527_MONOMER or MetaCyc_GHC3_7428_MONOMER | -
2-(Formamido)-N1-(5-phosphoribosyl)acetamidine cyclo-ligase (ADP-forming) | H(+) + ATP + 2-(Formamido)-N1-(5-prime-phosphoribosyl)acetamidine <=> H(+) + 5-amino-1-(5-phosphonato-D-ribosyl)imidazol-3-ium + ADP + phosphate | intracellular | 6.3.3.1 | Niako_0904 or MetaCyc_GHC3_912_MONOMER | -
5-amino-1-(5-phospho-D-ribosyl)imidazole:carbon-dioxide ligase (ADP-forming) | 2 H(+) + 5-carboxylatoamino-1-(5-O-phosphonato-D-ribosyl)imidazole(3-) + ADP + phosphate <=> ATP + 5-amino-1-(5-phosphonato-D-ribosyl)imidazol-3-ium + bicarbonate | intracellular | 6.3.4.18 | Niako_2566 or MetaCyc_GHC3_2589_MONOMER | -
1-(5-phospho-D-ribosyl)-5-amino-4-imidazolecarboxylate carboxy-lyase | 2 H(+) + 5-amino-1-(5-phosphonato-D-ribosyl)imidazole-4-carboxylate <=> CO(2) + 5-amino-1-(5-phosphonato-D-ribosyl)imidazol-3-ium | intracellular | 4.1.1.21 | MetaCyc_GHC3_2593_MONOMER | -
allantoate amidinohydrolase (decarboxylating) | 2 H(+) + H2O + allantoate <=> CO(2) + NH4(+) + (S)-2-ureidoglycine | intracellular | 3.5.3.9 | Niako_0440 | -
Ureidoglycine aminohydrolase | H2O + (S)-2-ureidoglycine <=> NH4(+) + (-)-ureidoglycolate | intracellular | 3.5.3.-, 3.5.3.9 | Niako_0439 | -
Adenine aminohydrolase | H(+) + adenine + H2O <=> NH4(+) + hypoxanthine | intracellular | 3.5.4.2 | Niako_7023 or MetaCyc_GHC3_7102_MONOMER | -
Deoxyinosine:orthophosphate ribosyltransferase | hypoxanthine + 2-deoxy-alpha-D-ribose 1-phosphate(2-) <=> phosphate + 2'-deoxyinosine | intracellular | 2.4.2.1, 2.4.2.4 | Niako_0188 or Niako_0381 | -
Deoxyadenosine aminohydrolase | H(+) + H2O + 2'-deoxyadenosine <=> NH4(+) + 2'-deoxyinosine | intracellular | 3.5.4.17, 3.5.4.4 | - | -
Xanthosine-5'-phosphate:ammonia ligase (AMP-forming) | 2 H(+) + diphosphate(3-) + GMP(3-) + AMP <=> NH4(+) + 5'-xanthylate(2-) + ATP | intracellular | 6.3.4.1, 6.3.5.2 | Niako_5065 or MetaCyc_GHC3_392_MONOMER or MetaCyc_GHC3_5116_MONOMER | -
Urea amidohydrolase | 2 H(+) + urea + H2O <=> CO(2) + 2 NH4(+) | intracellular | 3.5.1.5 | Niako_0448 or Niako_0449 or Niako_0450 or MetaCyc_GHC3_452_MONOMER or MetaCyc_GHC3_453_MONOMER or MetaCyc_GHC3_454_MONOMER | -
2-oxo-4-hydroxy-4-carboxy-5-ureidoimidazoline decarboxylase | H(+) + 5-hydroxy-2-oxo-4-ureido-2,5-dihydro-1H-imidazole-5-carboxylate <=> CO(2) + Allantoin | intracellular | 4.1.1.-, 4.1.1.n1 | Niako_0438 or MetaCyc_GHC3_442_MONOMER | -
Allantoin amidohydrolase | H2O + Allantoin <=> H(+) + allantoate | intracellular | 3.5.2.5 | Niako_0441 or MetaCyc_GHC3_445_MONOMER or MetaCyc_GHC3_5608_MONOMER | -
Allantoate amidinohydrolase | H2O + allantoate <=> urea + (-)-ureidoglycolate | intracellular | 3.5.3.4 | - | -
(S)-ureidoglycolate urea-lyase (glyoxylate-forming) | urea + glyoxylate <=> (-)-ureidoglycolate | intracellular | 4.3.2.3 | MetaCyc_GHC3_6774_MONOMER | -
ATP:carbamate phosphotransferase | 2 H(+) + carbamoyl phosphate(2-) + ADP <=> CO(2) + NH4(+) + ATP | intracellular | 2.7.2.2 | - | -
Guanine aminohydrolase | H(+) + H2O + guanine <=> NH4(+) + 9H-xanthine | intracellular | 3.5.4.3 | MetaCyc_GHC3_3990_MONOMER | -
Adenosine aminohydrolase | H(+) + H2O + adenosine <=> NH4(+) + inosine | intracellular | 3.5.4.4 | MetaCyc_GHC3_2512_MONOMER | -
Inosine 5'-monophosphate phosphohydrolase | inosine + phosphate <=> IMP(2-) + H2O | intracellular | 3.1.3.1, 3.1.3.31, 3.1.3.5 | Niako_3502 or Niako_5275 or MetaCyc_GHC3_126_MONOMER or MetaCyc_GHC3_4648_MONOMER | -
IMP:L-aspartate ligase (GDP-forming) | H(+) + IMP(2-) + L-aspartate(1-) + GTP <=> 2 H(+) + GDP(2-) + N(6)-(1,2-dicarboxylatoethyl)-AMP(4-) + phosphate | intracellular | 6.3.4.4 | Niako_3818 or Niako_5603 or MetaCyc_GHC3_3853_MONOMER or MetaCyc_GHC3_5662_MONOMER | -
N6-(1,2-dicarboxyethyl)AMP AMP-lyase (fumarate-forming) | AMP + fumarate(2-) <=> N(6)-(1,2-dicarboxylatoethyl)-AMP(4-) | intracellular | 4.3.2.2 | Niako_3024 or MetaCyc_GHC3_3057_MONOMER | -
ATP:GMP phosphotransferase | H(+) + GMP(3-) + ATP <=> GDP(2-) + ADP | intracellular | 2.7.4.8 | Niako_6582 or MetaCyc_GHC3_6652_MONOMER | -
polyribonucleotide:phosphate guanylyltransferase | A 3'-phosphopolynucleotide + phosphate <=> GDP(2-) + A 3'-phosphopolynucleotide | intracellular | 2.7.7.8 | Niako_2635 | -
polyribonucleotide:phosphate adenylyltransferase | A 3'-phosphopolynucleotide + phosphate <=> A 3'-phosphopolynucleotide + ADP | intracellular | 2.7.7.8 | Niako_2635 | -
ATP:polynucleotide adenylyltransferase | ATP + A 3'-phosphopolynucleotide <=> diphosphate(3-) + A 3'-phosphopolynucleotide | intracellular | 2.7.7.19, 2.7.7.48, 2.7.7.6 | Niako_4456 or Niako_4931 or Niako_4932 | -
GTP:RNA guanylyltransferase (DNA-directed) | A 3'-phosphopolynucleotide + GTP <=> diphosphate(3-) + A 3'-phosphopolynucleotide | intracellular | 2.7.7.48, 2.7.7.6 | Niako_4456 or Niako_4931 or Niako_4932 | -
Deoxyadenosine 5'-triphosphate:DNA deoxynucleotidyltransferase (DNA-directed) | diphosphate(3-) + DNA <=> dATP + DNA | intracellular | 2.7.7.7 | Niako_0902 or Niako_1024 or Niako_2995 or Niako_4422 or Niako_4608 or Niako_4801 or Niako_5521 or Niako_5801 or Niako_6289 or Niako_6359 | -
ATP:dADP phosphotransferase | ATP + dADP <=> dATP + ADP | intracellular | 2.7.4.6 | Niako_2015 or Niako_0980 or MetaCyc_GHC3_2037_MONOMER | -
dATP:pyruvate 2-O-phosphotransferase | pyruvate + dATP <=> H(+) + dADP + phosphoenolpyruvate | intracellular | 2.7.1.40 | Niako_0980 or Niako_2015 | -
2'-Deoxyadenosine 5'-diphosphate:oxidized-thioredoxin 2'-oxidoreductase | thioredoxin + ADP <=> thioredoxin disulfide + H2O + dADP | intracellular | 1.17.4.1 | Niako_5489 or Niako_5490 or Niako_5685 or MetaCyc_GHC3_5548_MONOMER or MetaCyc_GHC3_5549_MONOMER | -
ATP:dAMP phosphotransferase | dADP + ADP <=> ATP + dAMP | intracellular | 2.7.4.11, 2.7.4.3 | Niako_6073 | -
2'-Deoxyadenosine 5'-monophosphate phosphohydrolase | H2O + dAMP <=> 2'-deoxyadenosine + phosphate | intracellular | 3.1.3.5 | Niako_3502 or Niako_5275 | -
Deoxyadenosine:orthophosphate ribosyltransferase | adenine + 2-deoxy-alpha-D-ribose 1-phosphate(2-) <=> 2'-deoxyadenosine + phosphate | intracellular | 2.4.2.1, 2.4.2.4 | Niako_0188 or Niako_0381 or MetaCyc_GHC3_385_MONOMER | -
ATP:deoxyadenosine 5'-phosphotransferase | H(+) + dAMP + ADP <=> ATP + 2'-deoxyadenosine | intracellular | 2.7.1.74, 2.7.1.76 | Niako_3502 or Niako_5275 or MetaCyc_GHC3_5532_MONOMER | -
dGTP:pyruvate 2-O-phosphotransferase | pyruvate + dGTP(3-) <=> H(+) + dGDP + phosphoenolpyruvate | intracellular | 2.7.1.40 | Niako_0980 or Niako_2015 | -
ATP:dGDP phosphotransferase | H(+) + ATP + dGDP <=> dGTP(3-) + ADP | intracellular | 2.7.4.6 | Niako_2015 or Niako_0980 or MetaCyc_GHC3_2037_MONOMER | -
Deoxyguanosine 5'-triphosphate:DNA deoxynucleotidyltransferase (DNA-directed) | diphosphate(3-) + DNA <=> dGTP(3-) + DNA | intracellular | 2.7.7.7 | Niako_0902 or Niako_1024 or Niako_2995 or Niako_4422 or Niako_4608 or Niako_4801 or Niako_5521 or Niako_5801 or Niako_6289 or Niako_6359 | -
IMP:diphosphate phospho-D-ribosyltransferase | hypoxanthine + 5-phosphoribosyl diphosphate <=> diphosphate(3-) + IMP(2-) | intracellular | 2.4.2.8 | Niako_5506 or MetaCyc_GHC3_5565_MONOMER | -
IMP:NAD+ oxidoreductase | H(+) + NADH(2-) + 5'-xanthylate(2-) <=> IMP(2-) + H2O + NAD(+) | intracellular | 1.1.1.205 | Niako_5094 or MetaCyc_GHC3_5145_MONOMER | -
Inosine 5'-triphosphate pyrophosphohydrolase | H2O + ITP(3-) <=> H(+) + diphosphate(3-) + IMP(2-) | intracellular | 3.6.1.-, 3.6.1.19, 3.6.1.8 | Niako_0569 or Niako_4698 | -
IMP 1,2-hydrolase (decyclizing) | IMP(2-) + H2O <=> 5-formamido-1-(5-phospho-D-ribosyl)imidazole-4-carboxamide(2-) | intracellular | 2.1.2.3, 3.5.4.10 | Niako_5783 or MetaCyc_GHC3_5844_MONOMER | -
10-Formyltetrahydrofolate:5'-phosphoribosyl-5-amino-4-imidazolecarboxamide formyltransferase | 10-formyltetrahydrofolate(2-) + 5-amino-1-(5-phospho-D-ribosyl)imidazole-4-carboxamide(2-) <=> 5-formamido-1-(5-phospho-D-ribosyl)imidazole-4-carboxamide(2-) + (6S)-5,6,7,8-tetrahydrofolate | intracellular | 2.1.2.3 | Niako_5783 or Niako_6467 or MetaCyc_GHC3_5844_MONOMER | -
5-formaminoimidazole-4-carboxamide-1-beta-D-ribofuranosyl 5'-monophosphate synthetase | ATP + 5-amino-1-(5-phospho-D-ribosyl)imidazole-4-carboxamide(2-) + formate <=> 5-formamido-1-(5-phospho-D-ribosyl)imidazole-4-carboxamide(2-) + ADP + phosphate | intracellular | 6.3.4.- | Niako_5783 | -
10-Formyltetrahydrofolate:5'-phosphoribosylglycinamide formyltransferase | H(+) + N(2)-formyl-N(1)-(5-phospho-D-ribosyl)glycinamide(2-) + (6S)-5,6,7,8-tetrahydrofolate <=> 10-formyltetrahydrofolate(2-) + N(1)-(5-phospho-D-ribosyl)glycinamide(1-) | intracellular | 2.1.2.2 | Niako_6467 or Niako_5783 or MetaCyc_GHC3_6949_MONOMER | -
5-Phospho-D-ribosylamine:glycine ligase (ADP-forming) | H(+) + N(1)-(5-phospho-D-ribosyl)glycinamide(1-) + ADP + phosphate <=> glycine + ATP + 5-phosphonato-D-ribosylaminium(1-) | intracellular | 6.3.4.13 | Niako_6870 or MetaCyc_GHC3_6949_MONOMER | -
5'-Inosinate phosphoribohydrolase | hypoxanthine + D-ribose 5-phosphate <=> IMP(2-) + H2O | intracellular | 3.2.2.12 | Niako_5506 | -
XMP:pyrophosphate phosphoribosyltransferase | 9H-xanthine + 5-phosphoribosyl diphosphate <=> diphosphate(3-) + 5'-xanthylate(2-) | intracellular | 2.4.2.22, 2.4.2.8 | Niako_5506 | -
GMP:diphosphate 5-phospho-alpha-D-ribosyltransferase | guanine + 5-phosphoribosyl diphosphate <=> diphosphate(3-) + GMP(3-) | intracellular | 2.4.2.22, 2.4.2.7, 2.4.2.8 | Niako_5506 or MetaCyc_GHC3_5565_MONOMER | -
Guanosine 5'-monophosphate phosphohydrolase | guanosine + phosphate <=> GMP(3-) + H2O | intracellular | 3.1.3.1, 3.1.3.2, 3.1.3.25, 3.1.3.31, 3.1.3.5, 3.1.3.6, 3.6.1.11 | Niako_3502 or Niako_5275 or MetaCyc_GHC3_126_MONOMER or MetaCyc_GHC3_4648_MONOMER | -
GTP diphosphohydrolase (diphosphate-forming) | H2O + GTP <=> H(+) + diphosphate(3-) + GMP(3-) | intracellular | 3.5.4.25, 3.6.1.19, 3.6.1.55, 3.6.1.8, 3.6.1.9 | Niako_0569 or Niako_4698 | -
ATP:sulfate adenylyltransferase | H(+) + ATP + sulfate <=> diphosphate(3-) + adenosine 5'-phosphosulfate | intracellular | 2.7.7.4 | Niako_6976 or MetaCyc_GHC3_7055_MONOMER or MetaCyc_GHC3_7056_MONOMER | -
ATP:adenylylsulfate 3'-phosphotransferase | H(+) + 3'-phosphoadenosine-5'-phosphosulfate + ADP <=> adenosine 5'-phosphosulfate + ATP | intracellular | 2.7.1.25 | MetaCyc_GHC3_7056_MONOMER | -
XTP pyrophosphohydrolase | H(+) + diphosphate(3-) + 5'-xanthylate(2-) <=> XTP(3-) + H2O | intracellular | 3.6.1.-, 3.6.1.19 | Niako_0569 or Niako_4698 | -
2'-Deoxyinosine-5'-triphosphate pyrophosphohydrolase | dITP + H2O <=> H(+) + diphosphate(3-) + dIMP | intracellular | 3.6.1.-, 3.6.1.19 | Niako_0569 or Niako_4698 | -
GTP diphosphate-lyase (cyclizing; 3',5'-cyclic-GMP-forming) | diphosphate(3-) + 3',5'-cyclic GMP(1-) <=> GTP | intracellular | 4.6.1.1, 4.6.1.2 | MetaCyc_GHC3_6716_MONOMER | -
ATP diphosphate-lyase (cyclizing; 3',5'-cyclic-AMP-forming) | ATP <=> diphosphate(3-) + 3',5'-cyclic AMP(1-) | intracellular | 4.6.1.1 | MetaCyc_GHC3_5439_MONOMER or MetaCyc_GHC3_6716_MONOMER | -
adenosine 3',5'-phosphate 5'-nucleotidohydrolase | H2O + 3',5'-cyclic AMP(1-) <=> H(+) + AMP | intracellular | 3.1.4.17, 3.1.4.53 | MetaCyc_GHC3_2526_MONOMER | -
guanosine-3',5'-bis(diphosphate) 3'-diphosphohydrolase | H(+) + guanosine 3',5'-bis(diphosphate) + H2O <=> diphosphate(3-) + GDP(2-) | intracellular | 3.1.7.2 | MetaCyc_GHC3_5663_MONOMER | -
ATP:GDP phosphotransferase | H(+) + GTP + ADP <=> ATP + GDP(2-) | intracellular | 2.7.4.6, 2.7.4.8 | Niako_2015 or Niako_0980 or MetaCyc_GHC3_2037_MONOMER | -
GTP phosphohydrolase | H(+) + H2O + GTP <=> H(+) + GDP(2-) + phosphate | intracellular | 3.6.1.15, 3.6.1.3, 3.6.1.5, 3.6.5.-, 3.6.5.1, 3.6.5.2, 3.6.5.3, 3.6.5.4, 3.6.5.5, 3.6.5.6, 3.6.5.n1 | MetaCyc_GHC3_4737_MONOMER or MetaCyc_GHC3_6264_MONOMER | -
AMP:diphosphate phospho-D-ribosyltransferase | adenine + 5-phosphoribosyl diphosphate <=> diphosphate(3-) + AMP | intracellular | 2.4.2.7, 2.4.2.8 | - | -
Xanthosine 5'-phosphate phosphohydrolase | H2O + 5'-xanthylate(2-) <=> xanthosine + phosphate | intracellular | 3.1.3.5 | Niako_3502 or Niako_5275 or MetaCyc_GHC3_126_MONOMER or MetaCyc_GHC3_4648_MONOMER | -
Xanthosine:orthophosphate ribosyltransferase | 9H-xanthine + alpha-D-ribose 1-phosphate(2-) <=> xanthosine + phosphate | intracellular | 2.4.2.-, 2.4.2.1 | Niako_0188 or Niako_0381 or MetaCyc_GHC3_385_MONOMER | -
hypoxanthine:NAD+ oxidoreductase | H2O + hypoxanthine + NAD(+) <=> H(+) + NADH(2-) + 9H-xanthine | intracellular | 1.1.1.204, 1.17.1.4 | Niako_0452 or Niako_0453 or MetaCyc_GHC3_456_MONOMER or MetaCyc_GHC3_556_MONOMER or MetaCyc_GHC3_5211_MONOMER | -
xanthine:NAD+ oxidoreductase | H(+) + NADH(2-) + 7,9-dihydro-1H-purine-2,6,8(3H)-trione <=> 9H-xanthine + H2O + NAD(+) | intracellular | 1.1.1.204, 1.17.1.4 | Niako_0452 or Niako_0453 | -
urate,NADH:oxygen oxidoreductase (5-hydroxyisourate forming) | H(+) + NADH(2-) + dioxygen + 7,9-dihydro-1H-purine-2,6,8(3H)-trione <=> 5-hydroxyisouric acid + H2O + NAD(+) | intracellular | 1.14.13.113 | Niako_0442 | -
Urate:oxygen oxidoreductase | H2O + dioxygen + 7,9-dihydro-1H-purine-2,6,8(3H)-trione <=> 5-hydroxyisouric acid + hydrogen peroxide | intracellular | 1.7.3.3 | Niako_0442 | -
5-hydroxyisourate amidohydrolase | H(+) + 5-hydroxy-2-oxo-4-ureido-2,5-dihydro-1H-imidazole-5-carboxylate <=> 5-hydroxyisouric acid + H2O | intracellular | 3.5.2.17 | Niako_0437 or MetaCyc_GHC3_441_MONOMER | -
Hypoxanthine:oxygen oxidoreductase | H2O + hypoxanthine + dioxygen <=> 9H-xanthine + hydrogen peroxide | intracellular | 1.17.1.4, 1.17.3.2, 1.2.3.11 | Niako_0452 or Niako_0453 | -
Xanthine:oxygen oxidoreductase | hydrogen peroxide + 7,9-dihydro-1H-purine-2,6,8(3H)-trione <=> 9H-xanthine + H2O + dioxygen | intracellular | 1.17.3.2 | Niako_0452 or Niako_0453 | -
inosine:phosphate alpha-D-ribosyltransferase | hypoxanthine + alpha-D-ribose 1-phosphate(2-) <=> inosine + phosphate | intracellular | 2.4.2.1, 2.4.2.15, 2.4.2.44 | Niako_0188 or Niako_0381 | -
ATP:D-ribose-5-phosphate diphosphotransferase | H(+) + AMP + 5-phosphoribosyl diphosphate <=> ATP + D-ribose 5-phosphate | intracellular | 2.7.6.1 | Niako_0179 or MetaCyc_GHC3_181_MONOMER | -
AMP phosphoribohydrolase | adenine + D-ribose 5-phosphate <=> AMP + H2O | intracellular | 3.2.2.4 | Niako_5038 or MetaCyc_GHC3_5089_MONOMER | -
1-(5'-Phosphoribosyl)-5-amino-4-(N-succinocarboxamide)-imidazole AMP-lyase | (2S)-2-[5-amino-1-(5-O-phosphonato-beta-D-ribosyl)imidazole-4-carboxamido]succinate <=> 5-amino-1-(5-phospho-D-ribosyl)imidazole-4-carboxamide(2-) + fumarate(2-) | intracellular | 4.3.2.2 | Niako_3024 or MetaCyc_GHC3_3057_MONOMER | -
1-(5-Phosphoribosyl)-5-amino-4-carboxyimidazole:L-aspartate ligase (ADP-forming) | H(+) + (2S)-2-[5-amino-1-(5-O-phosphonato-beta-D-ribosyl)imidazole-4-carboxamido]succinate + ADP + phosphate <=> ATP + L-aspartate(1-) + 5-amino-1-(5-phosphonato-D-ribosyl)imidazole-4-carboxylate | intracellular | 6.3.2.6 | Niako_1547 or MetaCyc_GHC3_1565_MONOMER | -
5-carboxyamino-1-(5-phospho-D-ribosyl)imidazole carboxymutase | 5-amino-1-(5-phosphonato-D-ribosyl)imidazole-4-carboxylate <=> 5-carboxylatoamino-1-(5-O-phosphonato-D-ribosyl)imidazole(3-) | intracellular | 5.4.99.18 | Niako_2570 or MetaCyc_GHC3_2593_MONOMER | -
ATP:ADP phosphatransferase | ATP + ADP <=> ATP + ADP | intracellular | 2.4.2.12, 2.7.4.6, 3.6.4.10 | Niako_2015 or Niako_0980 | -
ATP:AMP phosphotransferase | AMP + ATP <=> 2 ADP | intracellular | 2.7.4.3 | Niako_6073 or MetaCyc_GHC3_1092_MONOMER or MetaCyc_GHC3_6137_MONOMER | -
ATP:IDP phosphotransferase | H(+) + ATP + IDP <=> ITP(3-) + ADP | intracellular | 2.7.4.6 | Niako_2015 | -
guanosine 3'-diphosphate 5'-triphosphate 5'-phosphohydrolase | 2 H(+) + guanosine 3',5'-bis(diphosphate) + phosphate <=> H(+) + guanosine 3'-diphosphate 5'-triphosphate + H2O | intracellular | 3.6.1.11, 3.6.1.40 | Niako_2584 | -
ATP:GTP 3'-diphosphotransferase | H(+) + AMP + guanosine 3'-diphosphate 5'-triphosphate <=> ATP + GTP | intracellular | 2.7.6.5 | Niako_5604 or MetaCyc_GHC3_5663_MONOMER | -
ATP:dIDP phosphotransferase | dIDP + ATP <=> dITP + ADP | intracellular | 2.7.4.6 | Niako_2015 | -
ATP:adenosine 5'-phosphotransferase | H(+) + AMP + ADP <=> adenosine + ATP | intracellular | 2.7.1.20, 2.7.1.74 | Niako_3502 or Niako_5275 | -
Adenosine 5'-monophosphate phosphohydrolase | adenosine + phosphate <=> AMP + H2O | intracellular | 3.1.3.1, 3.1.3.2, 3.1.3.31, 3.1.3.5, 3.1.3.6, 3.6.1.11, 3.6.1.5, 3.6.1.9 | Niako_3502 or Niako_5275 or MetaCyc_GHC3_126_MONOMER or MetaCyc_GHC3_4648_MONOMER | -
Adenosine:phosphate alpha-D-ribosyltransferase | adenosine + phosphate <=> adenine + alpha-D-ribose 1-phosphate(2-) | intracellular | 2.4.2.1, 2.4.2.28 | Niako_0188 or Niako_0381 or MetaCyc_GHC3_385_MONOMER | -
Adenosine ribohydrolase | H2O + adenosine <=> adenine + beta-D-ribose | intracellular | 3.2.2.1, 3.2.2.7, 3.2.2.8 | Niako_0188 or Niako_0381 | -
guanosine:phosphate alpha-D-ribosyltransferase | guanine + alpha-D-ribose 1-phosphate(2-) <=> guanosine + phosphate | intracellular | 2.4.2.1, 2.4.2.15 | Niako_0188 or Niako_0381 or MetaCyc_GHC3_190_MONOMER | -
ATP phosphohydrolase | H2O + ATP <=> H(+) + ADP + phosphate | intracellular | 3.6.3.6 | MetaCyc_GHC3_7027_MONOMER or MetaCyc_GHC3_281_MONOMER or MetaCyc_GHC3_701_MONOMER or MetaCyc_GHC3_801_MONOMER or MetaCyc_GHC3_2028_MONOMER or MetaCyc_GHC3_4737_MONOMER or MetaCyc_GHC3_4961_MONOMER or MetaCyc_GHC3_5214_MONOMER or MetaCyc_GHC3_5481_MONOMER or MetaCyc_GHC3_5738_MONOMER or MetaCyc_GHC3_5953_MONOMER or MetaCyc_GHC3_5959_MONOMER or MetaCyc_GHC3_7214_MONOMER | -

Subsystem: Purine metabolism